One subsystem of bin_002 (David-Lee86/min-com-choc), a genome-scale metabolic model of an organism or community that the file does not name: 4 reactions.

1. L-Glutamine amidohydrolase
   L-glutamine + H2O -> L-glutamate + ammonia + H+  (cytosol)

2. Aspartate--tRNA ligase
   tRNAAsn + L-aspartate + ATP -> an L-aspartyl-[tRNAAsn] + diphosphate + AMP  (cytosol)

3. RXN-20080
   ATP + an L-aspartyl-[tRNAAsn] -> ADP + a 4-phosphooxy-L-aspartyl-[tRNAAsn]  (cytosol)

4. RXN-20081
   a 4-phosphooxy-L-aspartyl-[tRNAAsn] + ammonia -> an L-asparaginyl-[tRNAAsn] + phosphate  (cytosol)

Subsystem: L-asparagine biosynthesis III (tRNA-dependent)